Path2Models BMID000000141182: Lipopolysaccharide biosynthesis
Organism: Sphaerochaeta pleomorpha (strain ATCC BAA-1885 / DSM 22778 / Grapes)
2 reactions and 2 genes.
The model assigns no subsystems; reactions are grouped by the KEGG pathway of their KEGG reaction, so a group may be only a fragment of its pathway. Arrows are two-way because the pipeline did not curate directions.

reaction | equation | compartment | EC | gene rule | PMID
MNXR4759_i: D-glycero-beta-D-manno-heptose-7-phosphate aldose-ketose-isomerase | sedoheptulose 7-phosphate(2-) <-> D-glycero-beta-D-manno-heptose 7-phosphate | intracellular | 5.3.1.28 | SpiGrapes_1281 or SpiGrapes_1747 | -
MNXR19003_i: D-glycero-alpha-D-manno-heptose 7-phosphate aldose-ketose-isomerase | sedoheptulose 7-phosphate(2-) <-> D-glycero-alpha-D-manno-heptose 7-phosphate | intracellular | 5.3.1.28 | SpiGrapes_1281 or SpiGrapes_1747 | -

Genes: SpiGrapes_1281, SpiGrapes_1747